# alpha-Linolenic acid metabolism - Acinetobacter baumannii AB307-0294
KEGG pathway abb00592
Organism: Acinetobacter baumannii AB307-0294 (Prokaryotes > Bacteria > other Gammaproteobacteria > Acinetobacter)
Projected from a reference pathway through KEGG orthologs, so not all of it need apply to this organism.
Class: Metabolism > Lipid metabolism

[Reactions]
- 3-Oxo-OPC8-CoA => OPC6-CoA. OPC6-CoA + Acetyl-CoA <=> CoA + 3-Oxo-OPC8-CoA (R07891, EC 2.3.1.16). Catalysed by acetyl-CoA acyltransferase: fadA_2 (ABBFA_03203).
- 3-Oxo-OPC6-CoA => OPC4-CoA. OPC4-CoA + Acetyl-CoA <=> CoA + 3-Oxo-OPC6-CoA (R07895, EC 2.3.1.16). Catalysed by acetyl-CoA acyltransferase: fadA_2.
- 3-Oxo-OPC4-CoA => (+)-7-Isojasmonic acid CoA. (+)-7-Isojasmonic acid CoA + Acetyl-CoA <=> CoA + 3-Oxo-OPC4-CoA (R07899, EC 2.3.1.16). Catalysed by acetyl-CoA acyltransferase: fadA_2.
- Phosphatidylcholine => (9Z,12Z,15Z)-Octadecatrienoic acid. Phosphatidylcholine + H2O <=> 1-Acyl-sn-glycero-3-phosphocholine + (9Z,12Z,15Z)-Octadecatrienoic acid (R07859, EC 3.1.1.4). Catalysed by phospholipase A1/A2: ABBFA_01516.
- Phosphatidylcholine => (9Z,12Z,15Z)-Octadecatrienoic acid. Phosphatidylcholine + H2O <=> 2-Acyl-sn-glycero-3-phosphocholine + (9Z,12Z,15Z)-Octadecatrienoic acid (R07860, EC 3.1.1.32). Catalysed by phospholipase A1/A2: ABBFA_01516.
